ATP-driven transport in an organism or community that the file does not name
Subsystem of SRR9220767.asm1 (Gibbons-Lab/2021_microbiome_course_data), a genome-scale metabolic model of an organism or community that the file does not name. It holds 11 reactions and 14 genes.
The model file names no subsystems; reactions are grouped by the subsystem or pathway that their identifiers have in BiGG, VMH, KEGG or MetaCyc, so a group may be only a fragment of its pathway.

1. L-arginine transport via ABC system, EC 3.6.3.21
   L-Arginine [extracellular space] + ATP [cytosol] + H2O [cytosol] → ADP [cytosol] + L-Arginine [cytosol] + H+ [cytosol] + Phosphate [cytosol]
   Genes: k141_0_11 or k141_12_22 or k141_25_28 or k141_25_29 or k141_30_43 or (k141_0_11 and k141_15_8 and k141_30_43) or (k141_30_42 and k141_30_43 and k141_30_44)

2. L-asparagine transport via ABC system
   L-Asparagine [extracellular space] + ATP [cytosol] + H2O [cytosol] → ADP [cytosol] + L-Asparagine [cytosol] + H+ [cytosol] + Phosphate [cytosol]
   Genes: k141_0_11 or k141_12_22 or k141_25_28 or k141_25_29 or k141_30_43

3. Glycine transport via ABC system
   ATP [cytosol] + Glycine [extracellular space] + H2O [cytosol] → ADP [cytosol] + Glycine [cytosol] + H+ [cytosol] + Phosphate [cytosol]
   Genes: k141_0_11 or k141_12_22 or k141_25_28 or k141_25_29 or k141_30_43

4. L-lysine transport via ABC system, EC 3.6.3.21
   ATP [cytosol] + H2O [cytosol] + L-Lysine [extracellular space] → ADP [cytosol] + H+ [cytosol] + L-Lysine [cytosol] + Phosphate [cytosol]
   Genes: k141_0_11 or k141_12_22 or k141_25_28 or k141_25_29 or k141_25_30 or k141_30_43

5. NAabc
   ATP [cytosol] + H2O [cytosol] + Sodium [extracellular space] → ADP [cytosol] + H+ [cytosol] + Sodium [cytosol] + Phosphate [cytosol]
   Genes: k141_36_152 or k141_53_16

6. NO3abc
   ATP [cytosol] + H2O [cytosol] + Nitrate [extracellular space] → ADP [cytosol] + H+ [cytosol] + Nitrate [cytosol] + Phosphate [cytosol]
   Genes: k141_41_110

7. PHEabc
   ATP [cytosol] + H2O [cytosol] + L-Phenylalanine [extracellular space] → ADP [cytosol] + H+ [cytosol] + L-Phenylalanine [cytosol] + Phosphate [cytosol]
   Genes: k141_0_11 or k141_12_22 or k141_25_28 or k141_25_29 or k141_30_43

8. L-serine transport via ABC system
   ATP [cytosol] + H2O [cytosol] + L-Serine [extracellular space] → ADP [cytosol] + H+ [cytosol] + Phosphate [cytosol] + L-Serine [cytosol]
   Genes: k141_0_11 or k141_12_22 or k141_25_28 or k141_25_29 or k141_30_43

9. L-threonine transport via ABC system
   ATP [cytosol] + H2O [cytosol] + L-Threonine [extracellular space] → ADP [cytosol] + H+ [cytosol] + Phosphate [cytosol] + L-Threonine [cytosol]
   Genes: k141_0_11 or k141_12_22 or k141_25_28 or k141_25_29 or k141_30_43 or (k141_45_94 and k141_8_117)

10. TRPabc
   ATP [cytosol] + H2O [cytosol] + L-Tryptophan [extracellular space] → ADP [cytosol] + H+ [cytosol] + Phosphate [cytosol] + L-Tryptophan [cytosol]
   Genes: k141_0_11 or k141_12_22 or k141_25_28 or k141_25_29 or k141_30_43

11. TYRabc
   ATP [cytosol] + H2O [cytosol] + L-Tyrosine [extracellular space] → ADP [cytosol] + H+ [cytosol] + Phosphate [cytosol] + L-Tyrosine [cytosol]
   Genes: k141_0_11 or k141_12_22 or k141_25_28 or k141_25_29 or k141_30_43

Genes: k141_0_11, k141_12_22, k141_25_28, k141_25_29, k141_30_43, k141_15_8, k141_30_42, k141_30_44, k141_25_30, k141_36_152, k141_53_16, k141_41_110, k141_45_94, k141_8_117